One subsystem of iEZ481_Glc (JuBiotech/Supplement_to_Heinzel_et_al._MaxEnt_2024), a genome-scale metabolic model of an organism or community that the file does not name: 10 reactions and 10 genes.

reaction | equation | compartment | EC | gene rule | PMID
prsA | atp + r5p => amp + prpp | cytoplasm | - | prs | -
hisG | atp + prpp => ppi + prbatp | cytoplasm | - | hisG | -
hisE | h2o + prbatp => ppi + prbamp | cytoplasm | - | hisI_1 | -
hisI | h2o + prbamp => prfp | cytoplasm | - | hisI_2 | -
hisA | prfp => prlp | cytoplasm | - | hisA | -
hisFH | nh3 + prlp <=> aicar + eig3p | cytoplasm | - | hisFH | -
hisB | eig3p => h2o + imacp | cytoplasm | - | hisB_1 | -
hisC | glu-L + imacp => akg + hisp | cytoplasm | - | hisC | -
hisN | h2o + hisp <=> 3 h + pi + histd | cytoplasm | - | hisB_2 | -
hisD | h2o + 2 nad + histd => 2 h + 2 nadh + his-L | cytoplasm | - | hisD | -

Subsystem: Histidine Metabolism